One subsystem of iIT341_mseed (MGXlab/DNNGIOR), a genome-scale metabolic model of Helicobacter pylori 26695: 10 reactions and 11 genes.
The model file names no subsystems; reactions are grouped by the subsystem or pathway that their identifiers have in BiGG, VMH, KEGG or MetaCyc, so a group may be only a fragment of its pathway.

1. DCTP deaminase, EC 3.5.4.13
   DCTP + H2O + H+ → DUTP + Ammonium  (cytosol)
   Genes: dcd

2. DUTP diphosphatase, EC 3.6.1.-, 3.6.1.23, 3.6.1.9
   DUTP + H2O → DUMP + H+ + Diphosphate  (cytosol)
   Genes: dut

3. Uridylate kinase (dUMP), EC 2.7.4.13, 2.7.4.4, 2.7.4.9
   ATP + DUMP ⇌ ADP + DUDP  (cytosol)
   Genes: tmk

4. Dihydroorotase, EC 3.5.2.3
   (S)-Dihydroorotate + H2O ⇌ N-Carbamoyl-L-aspartate + H+  (cytosol)
   Genes: HP0581 and HP0266

5. Aspartate carbamoyltransferase, EC 2.1.3.2
   L-Aspartate + Carbamoyl phosphate → N-Carbamoyl-L-aspartate + H+ + Phosphate  (cytosol)
   Genes: pyrB

6. Deoxyuridine phosphorylase, EC 2.4.2.3, 2.4.2.1, 2.4.2.4, 2.4.2.2
   Deoxyuridine + Phosphate ⇌ 2-Deoxy-D-ribose 1-phosphate + Uracil  (cytosol)
   Genes: HP1178

7. Nucleoside-diphosphate kinase (ATP:UDP), EC 2.7.4.6
   ATP + UDP ⇌ ADP + UTP  (cytosol)
   Genes: ndk

8. Orotate phosphoribosyltransferase, EC 2.4.2.10
   Orotidine 5'-phosphate + Diphosphate ⇌ Orotate + 5-Phospho-alpha-D-ribose 1-diphosphate  (cytosol)
   Genes: pyrE

9. Thymidine kinase (ATP:thymidine), EC 2.7.1.145, 2.7.1.21
   ATP + Thymidine → ADP + DTMP + H+  (cytosol)
   Genes: tmk

10. Ribonucleoside-diphosphate reductase (UDP), EC 1.17.4.1
   Reduced thioredoxin + UDP → DUDP + H2O + Oxidized thioredoxin  (cytosol)
   Genes: HP0680 and nrdF

Genes: dcd, HP0581, HP0266, pyrB, HP1178, dut, ndk, pyrE, tmk, HP0680, nrdF

Subsystem: Pyrimidine metabolism